SRR9222354.asm1 (Gibbons-Lab/2021_microbiome_course_data): Energy Production and Conversion
Organism: an organism or community that the file does not name
3 reactions and 3 genes.
The model file names no subsystems; reactions are grouped by the subsystem or pathway that their identifiers have in BiGG, VMH, KEGG or MetaCyc, so a group may be only a fragment of its pathway.

1. Salicin 6-phosphate glucohydrolase
   H2O + Salicin 6-phosphate ⇌ 2-(Hydroxymethyl)phenol + Beta D glucose 6 phosphate  (cytosol)
   Genes: k79_41_105

2. Glyceraldehyde-3-phosphate dehydrogenase
   Glyceraldehyde 3-phosphate + Nicotinamide adenine dinucleotide + Phosphate → 3-Phospho-D-glyceroyl phosphate + Nicotinamide adenine dinucleotide - reduced + H+  (cytosol)
   Genes: k79_93_85

3. Phosphofructokinase (s7p)
   ATP + Sedoheptulose 7-phosphate → ADP + Sedoheptulose 1,7-bisphosphate + H+  (cytosol)
   Genes: k79_91_84